A KEGG organism pathway
Organism: Chlamydia muridarum Nigg3 CMUT3-5 (Prokaryotes > Bacteria > Chlamydiota > Chlamydia)
Projected from a reference pathway through KEGG orthologs, so not all of it need apply to this organism.

Reaction sequence 1
1. ADP => dADP. dADP + Thioredoxin disulfide + H2O <=> Thioredoxin + ADP (R02017, EC 1.17.4.1). Catalysed by ribonucleoside-diphosphate reductase alpha chain: TAC_01125; ribonucleoside-diphosphate reductase beta chain: TAC_01130.
2. dADP <=> dATP. ATP + dADP <=> ADP + dATP (R01137, EC 2.7.4.6). Catalysed by nucleoside-diphosphate kinase: ndk (TAC_04170).
3. New starting compound: GDP => dGDP. dGDP + Thioredoxin disulfide + H2O <=> GDP + Thioredoxin (R02019, EC 1.17.4.1). Catalysed by ribonucleoside-diphosphate reductase alpha chain: TAC_01125; ribonucleoside-diphosphate reductase beta chain: TAC_01130.
4. dGDP <=> dGTP. ATP + dGDP <=> ADP + dGTP (R01857, EC 2.7.4.6). Catalysed by nucleoside-diphosphate kinase: ndk.
5. New starting compound: CDP => dCDP. dCDP + Thioredoxin disulfide + H2O <=> Thioredoxin + CDP (R02024, EC 1.17.4.1). Catalysed by ribonucleoside-diphosphate reductase alpha chain: TAC_01125; ribonucleoside-diphosphate reductase beta chain: TAC_01130.
6. dCDP <=> dCTP. ATP + dCDP <=> ADP + dCTP (R02326, EC 2.7.4.6). Catalysed by nucleoside-diphosphate kinase: ndk.
7. New starting compound: UDP <=> dUDP. dUDP + Thioredoxin disulfide + H2O <=> Thioredoxin + UDP (R02018, EC 1.17.4.1). Catalysed by ribonucleoside-diphosphate reductase alpha chain: TAC_01125; ribonucleoside-diphosphate reductase beta chain: TAC_01130.
8. dUDP <=> dUTP. ATP + dUDP <=> ADP + dUTP (R02331, EC 2.7.4.6). Catalysed by nucleoside-diphosphate kinase: ndk.

Reaction sequence 2
1. IMP => Xanthosine 5'-phosphate. IMP + NAD+ + H2O <=> Xanthosine 5'-phosphate + NADH + H+ (R01130, EC 1.1.1.205). Catalysed by IMP dehydrogenase: TAC_02310.
2. Xanthosine 5'-phosphate => GMP. ATP + Xanthosine 5'-phosphate + Ammonia <=> AMP + Diphosphate + GMP (R01230, EC 6.3.5.2). Catalysed by GMP synthase (glutamine-hydrolysing): TAC_02305. Alternatively: ATP + Xanthosine 5'-phosphate + L-Glutamine + H2O <=> AMP + Diphosphate + GMP + L-Glutamate (R01231, EC 6.3.5.2). Catalysed by GMP synthase (glutamine-hydrolysing): TAC_02305.
3. GMP <=> GDP. ATP + GMP <=> ADP + GDP (R00332, EC 2.7.4.8). Catalysed by guanylate kinase: TAC_01560.
4. GDP <=> GTP. ATP + GDP <=> ADP + GTP (R00330, EC 2.7.4.6). Catalysed by nucleoside-diphosphate kinase: ndk.

Reaction sequence 3
1. UMP <=> UDP. ATP + UMP <=> ADP + UDP (R00158, EC 2.7.4.22). Catalysed by uridylate kinase: TAC_00265.
2. UDP <=> UTP. ATP + UDP <=> ADP + UTP (R00156, EC 2.7.4.6). Catalysed by nucleoside-diphosphate kinase: ndk.
3. UTP => CTP. ATP + UTP + Ammonia <=> ADP + Orthophosphate + CTP (R00571, EC 6.3.4.2). Catalysed by CTP synthase: pyrG (TAC_02385). Alternatively: ATP + UTP + L-Glutamine + H2O <=> ADP + Orthophosphate + CTP + L-Glutamate (R00573, EC 6.3.4.2). Catalysed by CTP synthase: pyrG.
4. CTP <=> CDP. ATP + CDP <=> ADP + CTP (R00570, EC 2.7.4.6). Catalysed by nucleoside-diphosphate kinase: ndk.

Reaction sequence 4 (genes listed for only part of it)
1. UDP <=> dUDP. Reaction R02018 (TAC_01125, TAC_01130), as in step 7 of reaction sequence 1.
2. dUDP <=> dUTP. Reaction R02331 (ndk), as in step 8 of reaction sequence 1.
3. dUTP => dUMP. dUTP + H2O <=> dUMP + Diphosphate (R02100, EC 3.6.1.23). Catalysed by dUTP diphosphatase: TAC_02975.
4. dUMP => dTMP. Reaction R02101 or R06613. No gene is listed for this step.
5. dTMP => dTDP. ATP + dTMP <=> ADP + dTDP (R02094, EC 2.7.4.9). Catalysed by dTMP kinase: TAC_02410.
6. dTDP <=> dTTP. ATP + dTDP <=> ADP + dTTP (R02093, EC 2.7.4.6). Catalysed by nucleoside-diphosphate kinase: ndk.

Reaction sequence 5 (genes listed for only part of it)
1. AMP => IMP. Reaction R00181. No gene is listed for this step.
2. IMP => Inosine. IMP + H2O <=> Inosine + Orthophosphate (R01126, EC 3.1.3.5). Catalysed by 5'/3'-nucleotidase: TAC_02590.
3. From the substrate of step 1: AMP => Adenosine. AMP + H2O <=> Adenosine + Orthophosphate (R00183, EC 3.1.3.5). Catalysed by 5'/3'-nucleotidase: TAC_02590.
4. Adenosine => Inosine. Adenosine + H2O <=> Inosine + Ammonia (R01560, EC 3.5.4.4). Catalysed by purine-nucleoside/S-methyl-5'-thioadenosine phosphorylase / adenosine deaminase: TAC_01710.
5. Inosine <=> Hypoxanthine. Inosine + Orthophosphate <=> Hypoxanthine + alpha-D-Ribose 1-phosphate (R01863, EC 2.4.2.1). Catalysed by purine-nucleoside/S-methyl-5'-thioadenosine phosphorylase / adenosine deaminase: TAC_01710.
6. Hypoxanthine => Xanthine. Reaction R01768 or R01769. No gene is listed for this step.
7. Xanthine => Urate. Reaction R02103 or R02107. No gene is listed for this step.

Reaction sequence 6 (genes listed for only part of it)
1. IMP => N6-(1,2-Dicarboxyethyl)-AMP. Reaction R01135. No gene is listed for this step.
2. N6-(1,2-Dicarboxyethyl)-AMP => AMP. Reaction R01083. No gene is listed for this step.
3. AMP <=> ADP. ATP + AMP <=> 2 ADP (R00127, EC 2.7.4.3). Catalysed by adenylate kinase: TAC_02090.
4. ADP <=> ATP. ATP + NDP <=> ADP + Nucleoside triphosphate (R00331, EC 2.7.4.6). Catalysed by nucleoside-diphosphate kinase: ndk.

Reaction sequence 7 (genes listed for only part of it)
1. GMP => Guanosine. GMP + H2O <=> Guanosine + Orthophosphate (R01227, EC 3.1.3.5). Catalysed by 5'/3'-nucleotidase: TAC_02590.
2. Guanosine <=> Guanine. Guanosine + Orthophosphate <=> Guanine + alpha-D-Ribose 1-phosphate (R02147, EC 2.4.2.1). Catalysed by purine-nucleoside/S-methyl-5'-thioadenosine phosphorylase / adenosine deaminase: TAC_01710.
3. Guanine => Xanthine. Reaction R01676. No gene is listed for this step.
4. Xanthine => Urate. Reaction R02103 or R02107. No gene is listed for this step.

Further reactions
* AMP => Adenine. AMP + H2O <=> Adenine + D-Ribose 5-phosphate (R00182, EC 3.2.2.4). Catalysed by AMP nucleosidase: TAC_00705.
* dGMP => Deoxyguanosine. dGMP + H2O <=> Deoxyguanosine + Orthophosphate (R01968, EC 3.1.3.5). Catalysed by 5'/3'-nucleotidase: TAC_02590.
* dGMP <=> dGDP. ATP + dGMP <=> ADP + dGDP (R02090, EC 2.7.4.8). Catalysed by guanylate kinase: TAC_01560.
* Uracil => UMP. UMP + Diphosphate <=> Uracil + 5-Phospho-alpha-D-ribose 1-diphosphate (R00966, EC 2.4.2.9). Catalysed by uracil phosphoribosyltransferase: upp (TAC_04415).
* UMP => Uridine. UMP + H2O <=> Uridine + Orthophosphate (R00963, EC 3.1.3.5). Catalysed by 5'/3'-nucleotidase: TAC_02590.
* CMP => Cytidine. CMP + H2O <=> Cytidine + Orthophosphate (R00511, EC 3.1.3.5). Catalysed by 5'/3'-nucleotidase: TAC_02590.
* CMP <=> CDP. ATP + CMP <=> ADP + CDP (R00512, EC 2.7.4.25). Catalysed by CMP/dCMP kinase: TAC_03880.
* dUMP => dUDP. ATP + dUMP <=> ADP + dUDP (R02098, EC 2.7.4.9). Catalysed by dTMP kinase: TAC_02410.
* dUMP => Deoxyuridine. dUMP + H2O <=> Deoxyuridine + Orthophosphate (R02102, EC 3.1.3.5). Catalysed by 5'/3'-nucleotidase: TAC_02590.
* dCMP => Deoxycytidine. dCMP + H2O <=> Deoxycytidine + Orthophosphate (R01664, EC 3.1.3.5). Catalysed by 5'/3'-nucleotidase: TAC_02590.
* dCMP <=> dCDP. ATP + dCMP <=> ADP + dCDP (R01665, EC 2.7.4.25). Catalysed by CMP/dCMP kinase: TAC_03880.
* dCTP => dUTP. dCTP + H2O <=> dUTP + Ammonia (R02325, EC 3.5.4.13). Catalysed by dCTP deaminase: TAC_01615.
* dTMP => Thymidine. dTMP + H2O <=> Thymidine + Orthophosphate (R01569, EC 3.1.3.5). Catalysed by 5'/3'-nucleotidase: TAC_02590.
* dTTP => dTMP. dTTP + H2O <=> dTMP + Diphosphate (R11323, EC 3.6.1.-). Catalysed by nucleoside triphosphate pyrophosphatase: TAC_03300.
* Adenosine <=> Adenine. Adenosine + Orthophosphate <=> Adenine + alpha-D-Ribose 1-phosphate (R01561, EC 2.4.2.1). Catalysed by purine-nucleoside/S-methyl-5'-thioadenosine phosphorylase / adenosine deaminase: TAC_01710.
* Xanthosine 5'-phosphate => Xanthosine. Xanthosine 5'-phosphate + H2O <=> Xanthosine + Orthophosphate (R02719, EC 3.1.3.5). Catalysed by 5'/3'-nucleotidase: TAC_02590.
* UTP => UMP. UTP + H2O <=> UMP + Diphosphate (R00662, EC 3.6.1.-). Catalysed by nucleoside triphosphate pyrophosphatase: TAC_03300.
* CTP => CMP. CTP + H2O <=> CMP + Diphosphate (R00515, EC 3.6.1.-). Catalysed by nucleoside triphosphate pyrophosphatase: TAC_03300.
* XTP => Xanthosine 5'-phosphate. XTP + H2O <=> Xanthosine 5'-phosphate + Diphosphate (R02720, EC 3.6.1.66). Catalysed by XTP/dITP diphosphohydrolase: TAC_04745.
* dIDP <=> dITP. ATP + dIDP <=> ADP + dITP (R03530, EC 2.7.4.6). Catalysed by nucleoside-diphosphate kinase: ndk.
* dITP => 2'-Deoxyinosine 5'-phosphate. dITP + H2O <=> 2'-Deoxyinosine 5'-phosphate + Diphosphate (R03531, EC 3.6.1.66). Catalysed by XTP/dITP diphosphohydrolase: TAC_04745.
* 2'-Deoxyinosine 5'-phosphate => Deoxyinosine. 2'-Deoxyinosine 5'-phosphate + H2O <=> Deoxyinosine + Orthophosphate (R12958, EC 3.1.3.5). Catalysed by 5'/3'-nucleotidase: TAC_02590.
* IDP <=> ITP. ATP + IDP <=> ADP + ITP (R00722, EC 2.7.4.6). Catalysed by nucleoside-diphosphate kinase: ndk.
* dAMP <=> dADP. ATP + dAMP <=> ADP + dADP (R01547, EC 2.7.4.3). Catalysed by adenylate kinase: TAC_02090.
* dAMP => Deoxyadenosine. dAMP + H2O <=> Deoxyadenosine + Orthophosphate (R02088, EC 3.1.3.5). Catalysed by 5'/3'-nucleotidase: TAC_02590.

Name of this pathway: Nucleotide metabolism - Chlamydia muridarum Nigg3 CMUT3-5
KEGG pathway cmz01232
Class: Pathway map

Modules complete in this genome
* Guanine ribonucleotide biosynthesis, IMP => GDP,GTP (M00050)
* Pyrimidine ribonucleotide biosynthesis, UMP => UDP/UTP,CDP/CTP (M00052)
* Deoxyribonucleotide biosynthesis, ADP/GDP/CDP/UDP => dATP/dGTP/dCTP/dUTP (M00053)
